One subsystem of BiGGr 562_28729, a genome-scale metabolic model of Escherichia coli (genome 562.28729): 208 reactions and 204 genes.
The model file names no subsystems; reactions are grouped by the subsystem or pathway that their identifiers have in BiGG, VMH, KEGG or MetaCyc, so a group may be only a fragment of its pathway.

1. phosphopentomutase, EC 5.4.2, 5.4.2.2, 5.4.2.7
   alpha-D-ribose 1-phosphate(2-) <=> D-ribofuranose 5-phosphate(2-)  (cytosol)
   Genes: BAIKNLFN_01443

2. ribose 5-phosphate phosphatase
   water + D-ribofuranose 5-phosphate(2-) => hydrogenphosphate + D-ribofuranose  (cytosol)
   Genes: BAIKNLFN_02425 or BAIKNLFN_05051 or BAIKNLFN_02202 or BAIKNLFN_04614 or BAIKNLFN_00514

3. ribokinase, EC 2.7.1.15
   ATP(4-) + D-ribofuranose => ADP(3-) + hydron + D-ribofuranose 5-phosphate(2-)  (cytosol)
   Genes: BAIKNLFN_00574

4. Propionate kinase, EC 2.7.2.15
   ADP(3-) + propanoyl phosphate(2-) <=> ATP(4-) + propionate  (cytosol)
   Genes: BAIKNLFN_05530

5. xylulokinase, EC 2.7.1.17
   ATP(4-) + D-xylulose => ADP(3-) + hydron + D-xylulose 5-phosphate(2-)  (cytosol)
   Genes: BAIKNLFN_01523 or BAIKNLFN_00362

6. galactokinase, EC 2.7.1.6
   ATP(4-) + alpha-D-galactose <=> ADP(3-) + alpha-D-galactose 1-phosphate(2-) + hydron  (cytosol)
   Genes: BAIKNLFN_02285

7. UDPglucose--hexose-1-phosphate uridylyltransferase, EC 2.7.7.12
   alpha-D-galactose 1-phosphate(2-) + UDP-alpha-D-glucose(2-) <=> D-glucopyranose 1-phosphate(2-) + UDP-alpha-D-galactose(2-)  (cytosol)
   Genes: BAIKNLFN_02286

8. phosphoglucomutase, EC 5.4.2.2, 5.4.2.5, 5.4.2.8
   D-glucopyranose 1-phosphate(2-) <=> D-glucopyranose 6-phosphate(2-)  (cytosol)
   Genes: BAIKNLFN_05051 or BAIKNLFN_02217 or BAIKNLFN_03273

9. alpha,alpha-trehalose-phosphate synthase (UDP-forming), EC 2.4.1.15
   D-glucopyranose 6-phosphate(2-) + UDP-alpha-D-glucose(2-) => hydron + alpha,alpha-trehalose 6-phosphate(2-) + UDP(3-)  (cytosol)
   Genes: BAIKNLFN_04074

10. Cinnamate dioxygenase, EC 1.14.12.19
   trans-cinnamate + hydron + NADH(2-) + dioxygen => (E)-3-[(5S,6R)-5,6-dihydroxycyclohexa-1,3-dienyl]acrylate + NAD(1-)  (cytosol)
   Genes: BAIKNLFN_04870 and BAIKNLFN_04866 and BAIKNLFN_04868 and BAIKNLFN_04867

11. 2,3-dihydroxycinnamate dehydrogenase, EC 1.3.1.87
   (E)-3-[(5S,6R)-5,6-dihydroxycyclohexa-1,3-dienyl]acrylate + NAD(1-) => trans-caffeate + hydron + NADH(2-)  (cytosol)
   Genes: BAIKNLFN_04869

12. 2,3-dihydroxycinnamate 1,2-dioxygenase, EC 1.13.11.16
   trans-caffeate + dioxygen => hydron + 2-hydroxy-6-oxonona-2,4,7-trienedioate  (cytosol)
   Genes: BAIKNLFN_01842

13. lacaldehyde reductase (S-propane-1,2-diol forming), EC 1.1.1.77
   hydron + (S)-lactaldehyde + NADH(2-) <=> (S)-propane-1,2-diol + NAD(1-)  (cytosol)
   Genes: BAIKNLFN_05170

14. aldehyde dehydrogenase (butanal, NAD)
   butanal + water + NAD(1-) => butyrate + 2 hydron + NADH(2-)  (cytosol)

15. Acetyl-CoA:butyrate-CoA transferase, EC 2.8.3.8
   acetyl-CoA(4-) + butyrate => acetate + butyryl-CoA(4-)  (cytosol)
   Genes: GAP

16. alcohol dehydrogenase (glycerol), EC 1.1.1.21, 1.1.1.72
   D-glyceraldehyde + hydron + NADH(2-) <=> glycerol + NAD(1-)  (cytosol)
   Genes: BAIKNLFN_03443 or BAIKNLFN_03111

17. glycerol kinase, EC 2.7.1.30
   ATP(4-) + glycerol => ADP(3-) + sn-glycerol 3-phosphate(2-) + hydron  (cytosol)
   Genes: BAIKNLFN_00800

18. glycerol-3-phosphatase, EC 3.1.3.2, 3.1.3.21
   sn-glycerol 3-phosphate(2-) + water => glycerol + hydrogenphosphate  (cytosol)
   Genes: BAIKNLFN_02425 or BAIKNLFN_02202

19. Glycerol dehydrogenase, EC 1.1.1.6
   glycerol + NAD(1-) => dihydroxyacetone + hydron + NADH(2-)  (cytosol)
   Genes: BAIKNLFN_00824

20. Dihydroxyacetone phosphotransferase, EC 2.7.1.121
   dihydroxyacetone + phosphonatoenolpyruvate => glycerone phosphate(2-) + pyruvate  (cytosol)
   Genes: BAIKNLFN_03069 and BAIKNLFN_03067 and BAIKNLFN_04749 and BAIKNLFN_04748 and BAIKNLFN_03068

21. Rhamnulose-1-phosphate aldolase, EC 4.1.2.19
   L-rhamnulose 1-phosphate(2-) <=> glycerone phosphate(2-) + (S)-lactaldehyde  (cytosol)
   Genes: BAIKNLFN_00732

22. Tagatose-bisphosphate aldolase, EC 4.1.2.40
   D-tagatofuranose 1,6-bisphosphate(4-) <=> glycerone phosphate(2-) + glyceraldehyde 3-phosphate(2-)  (cytosol)
   Genes: (BAIKNLFN_05545 and BAIKNLFN_05552) or (BAIKNLFN_04338 and BAIKNLFN_04339)

23. glycerol-3-phosphate dehydrogenase (NADP), EC 1.1.1.94
   sn-glycerol 3-phosphate(2-) + NADP(3-) <=> glycerone phosphate(2-) + hydron + NADPH(4-)  (cytosol)
   Genes: BAIKNLFN_00410

24. L-fuculose 1-phosphate aldolase, EC 4.1.2.17
   L-fuculose 1-phosphate(2-) <=> glycerone phosphate(2-) + (S)-lactaldehyde  (cytosol)
   Genes: BAIKNLFN_05103 or BAIKNLFN_05171

25. alkaline phosphatase, EC 3.1.3, 3.1.3.1, 3.1.3.2
   glycerone phosphate(2-) + water => dihydroxyacetone + hydrogenphosphate  (cytosol)
   Genes: BAIKNLFN_05051

26. lactaldehyde dehydrogenase, EC 1.2.1.22
   water + (S)-lactaldehyde + NAD(1-) => 2 hydron + (S)-lactate + NADH(2-)  (cytosol)
   Genes: BAIKNLFN_03505

27. sorbitol-6-phosphate dehydrogenase, EC 1.1.1.140
   NAD(1-) + D-glucitol 6-phosphate(2-) <=> beta-D-fructofuranose 6-phosphate(2-) + hydron + NADH(2-)  (cytosol)
   Genes: BAIKNLFN_05066

28. mannose-6-phosphate isomerase, EC 5.3.1.8
   alpha-D-mannose 6-phosphate(2-) <=> beta-D-fructofuranose 6-phosphate(2-)  (cytosol)
   Genes: BAIKNLFN_03656

29. mannitol-1-phosphate 5-dehydrogenase, EC 1.1.1.17
   D-mannitol 1-phosphate(2-) + NAD(1-) <=> beta-D-fructofuranose 6-phosphate(2-) + hydron + NADH(2-)  (cytosol)
   Genes: BAIKNLFN_00399

30. D-fructose 6-phosphate phosphatase
   beta-D-fructofuranose 6-phosphate(2-) + water => beta-D-fructofuranose + hydrogenphosphate  (cytosol)
   Genes: BAIKNLFN_02425 or BAIKNLFN_00514 or BAIKNLFN_05051 or BAIKNLFN_04614 or BAIKNLFN_00649

31. xylose isomerase, EC 5.3.1.5
   D-glucopyranose <=> beta-D-fructofuranose  (cytosol)
   Genes: BAIKNLFN_00363

32. hexokinase (D-fructose:ATP), EC 2.7.1.1, 2.7.1.4
   ATP(4-) + beta-D-fructofuranose => ADP(3-) + beta-D-fructofuranose 6-phosphate(2-) + hydron  (cytosol)
   Genes: BAIKNLFN_01883

33. Allulose 6-phosphate epimerase, EC 5.1.3, 5.1.3.-
   D-psicose 6-phosphate(2-) <=> beta-D-fructofuranose 6-phosphate(2-)  (cytosol)
   Genes: GAP

34. Galactitol-1-phosphate dehydrogenase, EC 1.1.1.251, 1.1.1.
   galactitol 1-phosphate(2-) + NAD(1-) <=> hydron + NADH(2-) + D-tagatopyranose 1-phosphate(2-)  (cytosol)
   Genes: BAIKNLFN_04333

35. Mannonate oxidoreductase, EC 1.1.1.57
   D-mannonate + NAD(1-) <=> D-fructofuranuronate + hydron + NADH(2-)  (cytosol)
   Genes: BAIKNLFN_03366

36. glucuronate isomerase (D-glucuronate), EC 5.3.1.12
   D-glucopyranuronate <=> D-fructofuranuronate  (cytosol)
   Genes: BAIKNLFN_05505

37. tagaturonate reductase, EC 1.1.1.58
   D-altronate + NAD(1-) <=> hydron + NADH(2-) + D-tagaturonate  (cytosol)
   Genes: BAIKNLFN_03396

38. 2-dehydro-L-gulonate reductase (NADH)
   2-dehydro-L-idonate + hydron + NADH(2-) => L-idonate + NAD(1-)  (cytosol)
   Genes: BAIKNLFN_00351

39. L-idonate 5-dehydrogenase, EC 1.1.1.264, 1.1.1.366
   5-dehydro-D-gluconate + hydron + NADH(2-) <=> L-idonate + NAD(1-)  (cytosol)
   Genes: GAP

40. 2,3-dihydroxyphenylpropionate dehydrogenase, EC 1.3.1.87
   3-(cis-5,6-dihydroxycyclohexa-1,3-dienyl)propanoate + NAD(1-) => 3-(2,3-dihydroxyphenyl)propanoate + hydron + NADH(2-)  (cytosol)
   Genes: BAIKNLFN_04869

41. 2,3-dihydroxypheylpropionate 1,2-dioxygenase, EC 1.13.11.16
   3-(2,3-dihydroxyphenyl)propanoate + dioxygen => hydron + 2-hydroxy-6-oxonona-2,4-dienedioate  (cytosol)
   Genes: BAIKNLFN_01842

42. 2,5-diketo-D-gluconate reductase (NADPH), EC 1.1.1, 1.1.1.215
   2,5-didehydro-D-gluconate + hydron + NADPH(4-) => 5-dehydro-D-gluconate + NADP(3-)  (cytosol)
   Genes: BAIKNLFN_00351

43. 5-keto-D-gluconate 5-reductase
   D-gluconate + NAD(1-) <=> 5-dehydro-D-gluconate + hydron + NADH(2-)  (cytosol)
   Genes: BAIKNLFN_05219

44. L-indonate 5-dehydrogenase (NADP), EC 1.1.1.264
   5-dehydro-D-gluconate + hydron + NADPH(4-) => L-idonate + NADP(3-)  (cytosol)
   Genes: GAP

45. aldehyde dehydrogenase (acetaldehyde, NADP), EC 1.2.1.-, 1.2.1.4, 1.2.1.5
   acetaldehyde + water + NADP(3-) => acetate + 2 hydron + NADPH(4-)  (cytosol)
   Genes: BAIKNLFN_00386 or BAIKNLFN_05426 or BAIKNLFN_05420 or BAIKNLFN_01984 or BAIKNLFN_01287

46. 2-dehydro-L-gulonate reductase (NADPH)
   2-dehydro-L-idonate + hydron + NADPH(4-) => L-idonate + NADP(3-)  (cytosol)
   Genes: BAIKNLFN_00351

47. gamma-glutamyl-gamma aminobutyric acid dehydrogenase, EC 1.2.1.-
   gamma-glutamyl-gamma-aminobutyraldehyde + water + NADP(3-) <=> 4-(L-gamma-glutamylamino)butanoate + 2 hydron + NADPH(4-)  (cytosol)
   Genes: BAIKNLFN_03255

48. gamma-glutamyl-gamma-aminobutyric acid hydrolase, EC 3.5.1.94
   4-(L-gamma-glutamylamino)butanoate + water => gamma-aminobutyric acid + L-glutamate(1-)  (cytosol)
   Genes: BAIKNLFN_03253

49. gamma glutamyl putrescine synthase, EC 6.3.1.11
   ATP(4-) + L-glutamate(1-) + 1,4-butanediammonium => ADP(3-) + gamma-L-glutamylputrescinium(1+) + hydron + hydrogenphosphate  (cytosol)
   Genes: BAIKNLFN_03252

50. gamma glutamyl putrescine oxidase
   gamma-L-glutamylputrescinium(1+) + water + dioxygen => gamma-glutamyl-gamma-aminobutyraldehyde + hydrogen peroxide + ammonium  (cytosol)
   Genes: BAIKNLFN_03256

51. Hydroxypyruvate reductase (NADPH), EC 1.1.1, 1.1.1.79, 1.1.1.81
   hydron + 3-hydroxypyruvate + NADPH(4-) => D-glycerate + NADP(3-)  (cytosol)
   Genes: BAIKNLFN_02803 or BAIKNLFN_00351

52. aldehyde dehydrogenase (propanal, NADP)
   water + NADP(3-) + propanal => 2 hydron + NADPH(4-) + propionate  (cytosol)
   Genes: BAIKNLFN_00386 or BAIKNLFN_01287 or BAIKNLFN_05426

53. 3-keto-L-gulonate 6-phosphate decarboxylase, EC 4.1.1.85
   3-dehydro-L-gulonate 6-phosphate + hydron => carbon dioxide + L-xylulose 5-phosphate(2-)  (cytosol)
   Genes: BAIKNLFN_01216 or BAIKNLFN_00379

54. L-xylulose 5-phosphate 3-epimerase, EC 5.-.-.-, 5.1.3.22
   L-xylulose 5-phosphate(2-) => L-ribulose 5-phosphate(2-)  (cytosol)
   Genes: BAIKNLFN_01217 or BAIKNLFN_00380

55. L-ribulose-phosphate 4-epimerase, EC 5.1.3.4
   L-ribulose 5-phosphate(2-) <=> D-xylulose 5-phosphate(2-)  (cytosol)
   Genes: BAIKNLFN_01521 or BAIKNLFN_01218 or BAIKNLFN_00381

56. 2,3 dioxo-L-gulonate reductase, EC 1.1.1.130
   2,3-diketogulonate + hydron + NADH(2-) => 3-dehydro-L-gulonate + NAD(1-)  (cytosol)
   Genes: BAIKNLFN_00373

57. 3-keto-L-gulonate kinase, EC 2.7.1.53
   3-dehydro-L-gulonate + ATP(4-) => 3-dehydro-L-gulonate 6-phosphate + ADP(3-) + hydron  (cytosol)
   Genes: BAIKNLFN_00378

58. 2,5-diketo-D-gluconate reductase
   2,5-didehydro-D-gluconate + hydron + NADPH(4-) => 2-dehydro-L-idonate + NADP(3-)  (cytosol)
   Genes: BAIKNLFN_05427 or BAIKNLFN_01667

59. 2-Dehydro-L-gulonate reductase to gluconate (NADH)
   2-dehydro-L-idonate + hydron + NADH(2-) => D-gluconate + NAD(1-)  (cytosol)
   Genes: BAIKNLFN_00351

60. ureidoglycolate dehydrogenase, EC 1.1.1.154, 1.1.1.350
   NAD(1-) + (-)-ureidoglycolate => hydron + NADH(2-) + oxalurate  (cytosol)
   Genes: BAIKNLFN_02004

61. 3-(3-hydroxy-phenyl)propionate hydroxylase, EC 1.14.13.127
   3-(3-hydroxyphenyl)propanoate + hydron + NADH(2-) + dioxygen => 3-(2,3-dihydroxyphenyl)propanoate + water + NAD(1-)  (cytosol)
   Genes: BAIKNLFN_01841

62. malate decarboxylating oxidoreductase (decarboxylating), EC 1.1.1.83
   (R)-malate(2-) + NAD(1-) => carbon dioxide + NADH(2-) + pyruvate  (cytosol)
   Genes: BAIKNLFN_03894

63. Hydroxypyruvate reductase (NADH), EC 1.1.1.26, 1.1.1.29, 1.1.1.81
   hydron + 3-hydroxypyruvate + NADH(2-) => D-glycerate + NAD(1-)  (cytosol)
   Genes: BAIKNLFN_02803 or BAIKNLFN_00351

64. L-galactonate oxidoreductase, EC 1.1.1.
   L-galactonate + NAD(1-) => hydron + NADH(2-) + D-tagaturonate  (cytosol)
   Genes: BAIKNLFN_01416

65. Phenylpropanoate Dioxygenase, EC 1.14.12.19
   hydron + NADH(2-) + dioxygen + 3-phenylpropionate => 3-(cis-5,6-dihydroxycyclohexa-1,3-dienyl)propanoate + NAD(1-)  (cytosol)
   Genes: BAIKNLFN_04870 and BAIKNLFN_04866 and BAIKNLFN_04868 and BAIKNLFN_04867

66. aldehyde dehydrogenase (phenylacetaldehyde, NAD), EC 1.2.1.39, 1.2.1.5
   water + NAD(1-) + phenylacetaldehyde <=> 2 hydron + NADH(2-) + phenylacetate  (cytosol)
   Genes: BAIKNLFN_03530

67. 3-hydroxycinnamate hydroxylase, EC 1.14.13.127
   trans-3-coumarate + hydron + NADH(2-) + dioxygen => trans-caffeate + water + NAD(1-)  (cytosol)
   Genes: BAIKNLFN_01841

68. 7-?-hydroxysteroid dehydrogenase
   Cholate c + NAD(1-) => 3alpha,12alpha-dihydroxy-7-oxo-5beta-cholanate + hydron + NADH(2-)  (cytosol)
   Genes: BAIKNLFN_03662

69. Propane-1,2-diol:NADP+ 1-oxidoreductase, EC 1.1.1
   hydron + (R)-lactaldehyde + NADPH(4-) => (R)-propane-1,2-diol + NADP(3-)  (cytosol)
   Genes: BAIKNLFN_01821

70. oxepin-CoA hydrolase/ 3-oxo-5,6-dehydrosuberyl-CoA semialdehyde dehydrogenase (NADP+)
   2-oxepin-2(3H)-ylideneacetyl-CoA(4-) + 2 water + NADP(3-) => 3-oxo-5,6-dehydrosuberyl-CoA(5-) + 2 hydron + NADPH(4-)  (cytosol)
   Genes: BAIKNLFN_03528

71. 3-oxo-5,6-dehydrosuberyl-CoA thiolase, EC 2.3.1.223
   3-oxo-5,6-dehydrosuberyl-CoA(5-) + coenzyme A(4-) => 2,3-didehydroadipoyl-CoA(5-) + acetyl-CoA(4-)  (cytosol)
   Genes: BAIKNLFN_03518 and BAIKNLFN_03521

72. 2,3-dehydroadipyl-CoA hydratase, EC 4.2.1.17
   2,3-didehydroadipoyl-CoA(5-) + water <=> (3S)-hydroxyadipyl-CoA(5-)  (cytosol)
   Genes: BAIKNLFN_03522

73. 3-hydroxyadipyl-CoA dehydrogenase (NAD+), EC 1.1.1.157, 1.1.1.35
   (3S)-hydroxyadipyl-CoA(5-) + NAD(1-) <=> hydron + NADH(2-) + 3-oxoadipyl-CoA(5-)  (cytosol)
   Genes: BAIKNLFN_03520

74. Methylmalonyl-CoA decarboxylase, EC 4.1.1.41, 4.1.1.9
   hydron + (S)-methylmalonyl-CoA(5-) => carbon dioxide + propionyl-CoA(4-)  (cytosol)
   Genes: BAIKNLFN_05315

75. Propanoyl-CoA: succinate CoA-transferase, EC 2.8.3.1
   propionyl-CoA(4-) + succinate(2-) => propionate + succinyl-CoA(5-)  (cytosol)
   Genes: BAIKNLFN_05316

76. acetate-CoA ligase (ADP-forming), EC 6.2.1.13
   ATP(4-) + coenzyme A(4-) + propionate => ADP(3-) + hydrogenphosphate + propionyl-CoA(4-)  (cytosol)
   Genes: BAIKNLFN_01036 or BAIKNLFN_01830

77. Phosphate acetyltransferase, EC 2.3.1.222, 2.3.1.8
   hydrogenphosphate + propionyl-CoA(4-) => coenzyme A(4-) + propanoyl phosphate(2-)  (cytosol)
   Genes: BAIKNLFN_04618

78. phenylacetate-CoA ligase, EC 6.2.1.30
   ATP(4-) + coenzyme A(4-) + phenylacetate => adenosine 5'-monophosphate(2-) + phenylacetyl-CoA(4-) + diphosphate(3-)  (cytosol)
   Genes: BAIKNLFN_03517

79. phenylacetyl-CoA thioesterase
   water + phenylacetyl-CoA(4-) => coenzyme A(4-) + hydron + phenylacetate  (cytosol)
   Genes: BAIKNLFN_03519

80. maltose O-acetyltransferase, EC 2.3.1.79
   acetyl-CoA(4-) + maltose <=> 1-O-acetylmaltose + coenzyme A(4-)  (cytosol)
   Genes: BAIKNLFN_01949

81. D-glucose O-acetyltransferase, EC 2.3.1.79
   acetyl-CoA(4-) + D-glucopyranose <=> 6-O-acetyl-beta-D-glucose + coenzyme A(4-)  (cytosol)
   Genes: BAIKNLFN_01949

82. 2-Oxobutanoate formate lyase, EC 2.3.1, 2.3.1.54
   2-oxobutanoate + coenzyme A(4-) => formate + propionyl-CoA(4-)  (cytosol)
   Genes: (BAIKNLFN_02505 and BAIKNLFN_02506 and BAIKNLFN_04907) or (BAIKNLFN_02505 and BAIKNLFN_02506) or (BAIKNLFN_02505 and BAIKNLFN_05529)

83. Formyl-CoA Transferase, EC 2.8.3.16
   formyl-CoA(4-) + oxalate(2-) <=> formate + oxalyl-CoA(5-)  (cytosol)
   Genes: BAIKNLFN_04708

84. Oxalyl-CoA decarboxylase, EC 4.1.1.8
   hydron + oxalyl-CoA(5-) => carbon dioxide + formyl-CoA(4-)  (cytosol)
   Genes: BAIKNLFN_04707

85. 2-methylcitrate synthase, EC 2.3.3.5
   water + oxaloacetate(2-) + propionyl-CoA(4-) => 2-methylcitrate(3-) + coenzyme A(4-) + hydron  (cytosol)
   Genes: BAIKNLFN_01828

86. 2-methylcitrate dehydratase, EC 4.2.1.79
   2-methylcitrate(3-) => (Z)-but-2-ene-1,2,3-tricarboxylate + water  (cytosol)
   Genes: BAIKNLFN_01829

87. 2-methylisocitrate dehydratase, EC 4.2.1.99
   (Z)-but-2-ene-1,2,3-tricarboxylate + water <=> (2S,3R)-3-hydroxybutane-1,2,3-tricarboxylate  (cytosol)
   Genes: BAIKNLFN_01576

88. methylisocitrate lyase, EC 4.1.3.30
   (2S,3R)-3-hydroxybutane-1,2,3-tricarboxylate <=> pyruvate + succinate(2-)  (cytosol)
   Genes: BAIKNLFN_01827

89. 2-dehydro-3-deoxy-6-phosphogalactonate aldolase, EC 4.1.2.21, 4.1.2.55
   6-phosphonato-2-dehydro-3-deoxy-D-galactate(3-) <=> glyceraldehyde 3-phosphate(2-) + pyruvate  (cytosol)
   Genes: BAIKNLFN_00510

90. Glyceraldehyde-3-phosphate phosphatase
   glyceraldehyde 3-phosphate(2-) + water => D-glyceraldehyde + hydrogenphosphate  (cytosol)
   Genes: BAIKNLFN_03773

91. 2-keto-3-deoxy-L-rhamnonate aldolase
   2-dehydro-3-deoxy-L-rhamnonate <=> (S)-lactaldehyde + pyruvate  (cytosol)
   Genes: BAIKNLFN_04570

92. lacaldehyde reductase (S-propane-1,2-diol forming)
   hydron + (S)-lactaldehyde + NADPH(4-) => (S)-propane-1,2-diol + NADP(3-)  (cytosol)
   Genes: BAIKNLFN_01821

93. 1,3-propanediol dehydrogenase
   3-hydroxypropanal + hydron + NADPH(4-) <=> propane-1,3-diol + NADP(3-)  (cytosol)
   Genes: BAIKNLFN_05426

94. acrylyl-CoA reductase, EC 1.3.1.-, 1.3.1.84
   NADP(3-) + propionyl-CoA(4-) <=> hydron + NADPH(4-) + acryloyl-CoA(4-)  (cytosol)
   Genes: BAIKNLFN_00036

95. 2,5-diketo-D-gluconate reductase (NADH)
   2,5-didehydro-D-gluconate + hydron + NADH(2-) => 5-dehydro-D-gluconate + NAD(1-)  (cytosol)
   Genes: BAIKNLFN_00351

96. 5-dehydro-D-gluconate reductase, EC 1.1.1, 1.1.1.69
   5-dehydro-D-gluconate + hydron + NADPH(4-) => D-gluconate + NADP(3-)  (cytosol)
   Genes: GAP

97. 3-Hydroxypropanal Dehydrogenase
   3-hydroxypropanal + water + NAD(1-) => 3-hydroxypropionate + 2 hydron + NADH(2-)  (cytosol)
   Genes: BAIKNLFN_03255

98. 2-Dehydro-L-gulonate reductase to gluconate (NADPH)
   2-dehydro-L-idonate + hydron + NADPH(4-) => D-gluconate + NADP(3-)  (cytosol)
   Genes: BAIKNLFN_00351

99. NADPH-dependent curcumin reductase
   curcumin + hydron + NADPH(4-) => dihydrocurcumin + NADP(3-)  (cytosol)
   Genes: BAIKNLFN_03471

100. NADPH-dependent dihydrocurcumin reductase
   dihydrocurcumin + hydron + NADPH(4-) => NADP(3-) + tetrahydrocurcumin  (cytosol)
   Genes: BAIKNLFN_03471

101. 3-sulfolactaldehyde reductase
   hydron + NADH(2-) + 3-sulfolactaldehyde(1-) => 3-sulfopropanediol(1-) + NAD(1-)  (cytosol)
   Genes: BAIKNLFN_00705

102. myo-Inositol:oxygen oxidoreductase, EC 1.13.99.1
   myo-inositol + dioxygen <=> D-glucopyranuronate + water + hydron  (cytosol)
   Genes: BAIKNLFN_00271

103. ring 1,2-phenylacetyl-CoA epoxidase (NADPH)
   hydron + NADPH(4-) + dioxygen + phenylacetyl-CoA(4-) => water + NADP(3-) + 2-(1,2-epoxy-1,2-dihydrophenyl)acetyl-CoA(4-)  (cytosol)
   Genes: BAIKNLFN_03524 and BAIKNLFN_03527 and BAIKNLFN_03523 and BAIKNLFN_03526 and BAIKNLFN_03525

104. ring 1,2-epoxyphenylacetyl-CoA isomerase (oxepin-CoA forming)
   2-(1,2-epoxy-1,2-dihydrophenyl)acetyl-CoA(4-) <=> 2-oxepin-2(3H)-ylideneacetyl-CoA(4-)  (cytosol)
   Genes: BAIKNLFN_03521

105. 2-dehydro-3-deoxy-D-arabinonate Aldolase
   2-dehydro-3-deoxy-D-arabinonate <=> (Z)-1,2-ethenediol + pyruvate  (cytosol)
   Genes: GAP

106. Methylmalonyl-CoA mutase
   succinyl-CoA(5-) => (S)-methylmalonyl-CoA(5-)  (cytosol)
   Genes: BAIKNLFN_05313

107. acetyl-CoA:acetoacetyl-CoA transferase, EC 2.8.3.8, 2.8.3.9
   acetoacetate + acetyl-CoA(4-) => acetoacetyl-CoA(4-) + acetate  (cytosol)
   Genes: BAIKNLFN_03740

108. Acetyl-CoA:hexanoate-CoA transferase, EC 2.8.3.8
   acetyl-CoA(4-) + hexanoate => acetate + hexanoyl-CoA(4-)  (cytosol)
   Genes: GAP

109. glucuronate isomerase (D-galacturonate), EC 5.3.1.12
   aldehydo-D-galacturonate <=> D-tagaturonate  (cytosol)
   Genes: BAIKNLFN_05505

110. 2-hydroxy-6-ketonona-2,4-dienedioic acid hydrolase, EC 3.7.1.14
   water + 2-hydroxy-6-oxonona-2,4-dienedioate => hydron + 2-oxopent-4-enoate + succinate(2-)  (cytosol)
   Genes: BAIKNLFN_01843

111. 2-oxopent-4-enoate hydratase, EC 4.2.1.80
   water + 2-oxopent-4-enoate => (S)-4-hydroxy-2-oxopentanoate  (cytosol)
   Genes: BAIKNLFN_01844

112. 4-hydroxy-2-oxopentanoate aldolase, EC 4.1.2, 4.1.2.n4, 4.1.3.39
   (S)-4-hydroxy-2-oxopentanoate => acetaldehyde + pyruvate  (cytosol)
   Genes: BAIKNLFN_01846

113. 2-hydroxy-6-ketononotrienedioate hydrolase, EC 3.7.1.14
   water + 2-hydroxy-6-oxonona-2,4,7-trienedioate => fumarate(2-) + hydron + 2-oxopent-4-enoate  (cytosol)
   Genes: BAIKNLFN_01843

114. trehalose-6-phosphate hydrolase, EC 3.2.1.122, 3.2.1.93
   water + alpha,alpha-trehalose 6-phosphate(2-) => D-glucopyranose 6-phosphate(2-) + D-glucopyranose  (cytosol)
   Genes: BAIKNLFN_01263

115. Fructoselysine phosphate deglycase
   fructoselysine 6-phosphate(1-) + water <=> D-glucopyranose 6-phosphate(2-) + L-lysinium(1+)  (cytosol)
   Genes: BAIKNLFN_00153

116. trehalose-phosphatase, EC 3.1.3.12
   water + alpha,alpha-trehalose 6-phosphate(2-) => hydrogenphosphate + alpha,alpha-trehalose  (cytosol)
   Genes: BAIKNLFN_04075

117. alpha,alpha-trehalase, EC 3.2.1.28
   water + alpha,alpha-trehalose => 2 D-glucopyranose  (cytosol)
   Genes: BAIKNLFN_00306

118. UDPglucose 4-epimerase, EC 5.1.3.2
   UDP-alpha-D-glucose(2-) <=> UDP-alpha-D-galactose(2-)  (cytosol)
   Genes: BAIKNLFN_02287

119. hexokinase (D-mannose:ATP), EC 2.7.1.1, 2.7.1.7
   ATP(4-) + D-mannopyranose => ADP(3-) + hydron + alpha-D-mannose 6-phosphate(2-)  (cytosol)

120. phosphomannomutase, EC 5.4.2.8
   alpha-D-mannose 1-phosphate(2-) <=> alpha-D-mannose 6-phosphate(2-)  (cytosol)
   Genes: BAIKNLFN_04294

121. mannose 6-phosphate phosphatase
   water + alpha-D-mannose 6-phosphate(2-) => D-mannopyranose + hydrogenphosphate  (cytosol)
   Genes: BAIKNLFN_02425 or BAIKNLFN_03773 or BAIKNLFN_00514 or BAIKNLFN_00649

122. L-ribulokinase (L-ribulose), EC 2.7.1.16
   ATP(4-) + L-ribulose => ADP(3-) + hydron + L-ribulose 5-phosphate(2-)  (cytosol)
   Genes: BAIKNLFN_01523

123. 2-dehydro-3-deoxygluconokinase, EC 2.7.1.178, 2.7.1.45
   2-dehydro-3-deoxy-D-gluconate + ATP(4-) => 2-dehydro-3-deoxy-6-phosphonato-D-gluconate(3-) + ADP(3-) + hydron  (cytosol)
   Genes: BAIKNLFN_00313

124. fructose-1-phosphate kinase, EC 2.7.1.56
   ATP(4-) + beta-D-fructofuranose 1-phosphate(2-) => ADP(3-) + beta-D-fructofuranose 1,6-bisphosphate(4-) + hydron  (cytosol)
   Genes: BAIKNLFN_04416

125. L-fuculokinase, EC 2.7.1.51
   ATP(4-) + L-fuculose => ADP(3-) + L-fuculose 1-phosphate(2-) + hydron  (cytosol)
   Genes: BAIKNLFN_05174

126. N-acetyl-D-mannosamine kinase, EC 2.7.1.60
   N-acetyl-D-mannosamine + ATP(4-) => N-acetyl-D-mannopyranosamine 6-phosphate(2-) + ADP(3-) + hydron  (cytosol)
   Genes: BAIKNLFN_00006

127. N-acetylmannosamine 6-phosphate epimerase, EC 5.1.3.9
   N-acetyl-D-mannopyranosamine 6-phosphate(2-) <=> N-acetyl-D-glucosamine 6-phosphate(2-)  (cytosol)
   Genes: BAIKNLFN_00007

128. N-acetylglucosamine-6-phosphate deacetylase, EC 3.5.1.25
   N-acetyl-D-glucosamine 6-phosphate(2-) + water => acetate + alpha-D-glucosamine 6-phosphate(1-)  (cytosol)
   Genes: BAIKNLFN_02204

129. glucosamine-6-phosphate deaminase, EC 3.5.99.6
   alpha-D-glucosamine 6-phosphate(1-) + water => beta-D-fructofuranose 6-phosphate(2-) + ammonium  (cytosol)
   Genes: BAIKNLFN_02205

130. 2-dehydro-3-deoxygalactonokinase, EC 2.7.1.178, 2.7.1.58
   2-dehydro-3-deoxy-D-galactonate + ATP(4-) => 6-phosphonato-2-dehydro-3-deoxy-D-galactate(3-) + ADP(3-) + hydron  (cytosol)
   Genes: BAIKNLFN_00511

131. Fructoselysine Kinase
   ATP(4-) + fructosyllysine(1+) => ADP(3-) + fructoselysine 6-phosphate(1-) + hydron  (cytosol)
   Genes: BAIKNLFN_00155

132. ribose 1-phosphokinase
   ATP(4-) + alpha-D-ribose 1-phosphate(2-) => ADP(3-) + hydron + alpha-D-ribose 1,5-bisphosphate(4-)  (cytosol)

133. ribose-1,5-bisphosphokinase, EC 2.7.4.23
   ATP(4-) + alpha-D-ribose 1,5-bisphosphate(4-) => ADP(3-) + 5-O-phosphonato-alpha-D-ribofuranosyl diphosphate(5-)  (cytosol)
   Genes: BAIKNLFN_01057

134. rhamnulokinase, EC 2.7.1.5
   ATP(4-) + L-rhamnulose => ADP(3-) + hydron + L-rhamnulose 1-phosphate(2-)  (cytosol)
   Genes: BAIKNLFN_00734

135. L-xylulokinase, EC 2.7.1.53
   ATP(4-) + L-xylulose => ADP(3-) + hydron + L-xylulose 5-phosphate(2-)  (cytosol)
   Genes: BAIKNLFN_01523 or BAIKNLFN_00378

136. 6-deoxy-6-sulfofructose kinase
   ATP(4-) + 6-deoxy-6-sulfo-D-fructofuranose(1-) => ADP(3-) + hydron + 6-deoxy-6-sulfo-D-fructofuranose 1-phosphate(3-)  (cytosol)
   Genes: BAIKNLFN_00706

137. 6-deoxy-6-sulfofructose-1-phosphate aldolase
   6-deoxy-6-sulfo-D-fructofuranose 1-phosphate(3-) => glycerone phosphate(2-) + 3-sulfolactaldehyde(1-)  (cytosol)
   Genes: BAIKNLFN_00704

138. ?-D-ribose 1-methylphosphonate 5-triphosphate synthase
   ATP(4-) + methylphosphonate(1-) => adenine + alpha-D-ribose 1-methylphosphonate 5-triphosphate(5-)  (cytosol)
   Genes: BAIKNLFN_01059 and BAIKNLFN_01063 and BAIKNLFN_01062 and BAIKNLFN_01064

139. RPnTP hydrolase
   water + alpha-D-ribose 1-methylphosphonate 5-triphosphate(5-) => hydron + diphosphate(3-) + alpha-D-ribose 1-methylphosphonate 5-phosphate(3-)  (cytosol)
   Genes: BAIKNLFN_01058

140. carbon-phosphorous lyase
   alpha-D-ribose 1-methylphosphonate 5-phosphate(3-) => methane + 5-phosphonato-alpha-D-ribose cyclic-1,2-phosphate(3-)  (cytosol)
   Genes: BAIKNLFN_01061

141. 5-phospho-?-D-ribosyl 1,2-cyclic phosphate phosphodiesterase
   water + 5-phosphonato-alpha-D-ribose cyclic-1,2-phosphate(3-) => hydron + alpha-D-ribose 1,5-bisphosphate(4-)  (cytosol)
   Genes: BAIKNLFN_01055

142. Allose kinase, EC 2.7.1.55
   aldehydo-D-allose + ATP(4-) => ADP(3-) + D-allose 6-phosphate(2-) + hydron  (cytosol)
   Genes: GAP

143. Allose 6-phosphate isomerase, EC 5.3.1.6
   D-allose 6-phosphate(2-) <=> D-psicose 6-phosphate(2-)  (cytosol)
   Genes: GAP

144. arabinose-5-phosphate isomerase, EC 5.3.1.13
   D-ribulose 5-phosphate(2-) <=> aldehydo-D-arabinose 5-phosphate(2-)  (cytosol)
   Genes: BAIKNLFN_05613 or BAIKNLFN_05069

145. L-rhamnose isomerase, EC 5.3.1.14
   L-rhamnopyranose <=> L-rhamnulose  (cytosol)
   Genes: BAIKNLFN_00733

146. L(+)-tartrate dehydratase, EC 4.2.1.32
   L-tartrate(2-) => water + oxaloacetate(2-)  (cytosol)
   Genes: BAIKNLFN_05474 and BAIKNLFN_05473

147. D-mannonate hydrolyase, EC 4.2.1.8
   D-mannonate => 2-dehydro-3-deoxy-D-gluconate + water  (cytosol)
   Genes: BAIKNLFN_01368

148. altronate hydrolase, EC 4.2.1.7
   D-altronate => 2-dehydro-3-deoxy-D-gluconate + water  (cytosol)
   Genes: BAIKNLFN_05504

149. b-galactosidase, EC 3.2.1.108, 3.2.1.23
   water + lactose => alpha-D-galactose + D-glucopyranose  (cytosol)
   Genes: BAIKNLFN_01838

150. xylose isomerase, EC 5.3.1.5
   D-xylopyranose <=> D-xylulose  (cytosol)
   Genes: BAIKNLFN_00363

151. Phosphoglycolate phosphatase, EC 3.1.3.18
   2-phosphonatoglycolate(3-) + water => glycolate + hydrogenphosphate  (cytosol)
   Genes: BAIKNLFN_00166

152. Glycolate oxidase
   glycolate + ubiquinone-8 => glyoxylate + ubiquinol-8  (cytosol)
   Genes: BAIKNLFN_05389 and BAIKNLFN_05388 and BAIKNLFN_05387

153. Glycolate oxidase
   glycolate + menaquinone-8 => glyoxylate + menaquinol-8  (cytosol)
   Genes: BAIKNLFN_05389 and BAIKNLFN_05388 and BAIKNLFN_05387

154. Glycolate oxidase
   2-demethylmenaquinone-8 + glycolate => 2-demethylmenaquinol-8 + glyoxylate  (cytosol)
   Genes: BAIKNLFN_05389 and BAIKNLFN_05388 and BAIKNLFN_05387

155. adenosine hydrolase, EC 3.2.2.1, 3.2.2.7, 3.2.2.8
   adenosine + water => adenine + D-ribofuranose  (cytosol)
   Genes: BAIKNLFN_01489

156. L-arabinose isomerase, EC 5.3.1.4, 5.3.1.5
   aldehydo-L-arabinose <=> L-ribulose  (cytosol)
   Genes: BAIKNLFN_01522

157. L-fucose isomerase, EC 5.3.1.3
   alpha-L-fucose <=> L-fuculose  (cytosol)
   Genes: BAIKNLFN_05173

158. 2-O-alpha-mannosyl-6-phosphate-D-glycerate hydrolase, EC 3.2.1.170
   water + 2-O-(6-phospho-alpha-D-mannosyl)-D-glycerate => D-glycerate + alpha-D-mannose 6-phosphate(2-)  (cytosol)
   Genes: BAIKNLFN_02259

159. N-acetylmuramate 6-phosphate hydrolase, EC 4.2.1.126
   N-acetyl-beta-muramate 6-phosphate + water => N-acetyl-D-glucosamine 6-phosphate(2-) + (R)-lactate  (cytosol)
   Genes: BAIKNLFN_04760

160. Cytidine hydrolase, EC 3.2.2.3, 3.2.2.8
   cytidine + water => cytosine + D-ribofuranose  (cytosol)
   Genes: BAIKNLFN_04410 or BAIKNLFN_02183 or BAIKNLFN_01489

161. Taurine dioxygenase, EC 1.14.11.17
   2-oxoglutarate(2-) + dioxygen + taurine => ammonioacetaldehyde + carbon dioxide + hydron + sulfite + succinate(2-)  (cytosol)
   Genes: BAIKNLFN_01858

162. phosphopentomutase 2 (deoxyribose), EC 5.4.2.7
   2-deoxy-alpha-D-ribose 1-phosphate(2-) <=> 2-deoxy-D-ribofuranose 5-phosphate(2-)  (cytosol)
   Genes: BAIKNLFN_01443

163. deoxyribose-phosphate aldolase, EC 4.1.2.4
   2-deoxy-D-ribofuranose 5-phosphate(2-) => acetaldehyde + glyceraldehyde 3-phosphate(2-)  (cytosol)
   Genes: BAIKNLFN_01441

164. N-Acetylneuraminate lyase, EC 4.1.3.3
   N-acetyl-beta-neuraminate => N-acetyl-D-mannosamine + pyruvate  (cytosol)
   Genes: BAIKNLFN_00009

165. glucarate dehydratase, EC 4.2.1.40
   D-glucarate(2-) => 5-dehydro-4-deoxy-D-glucarate(2-) + water  (cytosol)
   Genes: BAIKNLFN_05159 or BAIKNLFN_05158

166. 5-dehydro-4-deoxyglucarate aldolase, EC 4.1.2.20
   5-dehydro-4-deoxy-D-glucarate(2-) => 2-hydroxy-3-oxopropanoate + pyruvate  (cytosol)
   Genes: BAIKNLFN_05539

167. hydroxypyruvate isomerase, EC 5.3.1.22
   3-hydroxypyruvate <=> 2-hydroxy-3-oxopropanoate  (cytosol)
   Genes: BAIKNLFN_01995

168. Arbutin 6-phosphate glucohydrolase, EC 3.2.1.86
   arbutin 6-phosphate(2-) + water => D-glucopyranose 6-phosphate(2-) + hydroquinone  (cytosol)
   Genes: BAIKNLFN_05298 or BAIKNLFN_00539 or BAIKNLFN_05077

169. Phytase (periplasm)
   6 water + myo-inositol hexakisphosphate(12-) => myo-inositol + 6 hydrogenphosphate  (periplasm)
   Genes: BAIKNLFN_02661

170. alpha,alpha-trehalase (periplasm), EC 3.2.1.28
   water + alpha,alpha-trehalose => 2 D-glucopyranose  (periplasm)
   Genes: BAIKNLFN_03066

171. Lyxose isomerase, EC 5.3.1.-
   L-lyxopyranose => L-xylulose  (cytosol)
   Genes: BAIKNLFN_00733

172. aldose-1-epimerase, EC 5.1.3.3
   beta-D-galactose => alpha-D-galactose  (periplasm)
   Genes: BAIKNLFN_02284

173. UDPgalactose pyrophosphohydrolase, EC 3.6.1.45
   water + UDP-alpha-D-galactose(2-) => alpha-D-galactose 1-phosphate(2-) + 2 hydron + uridine 5'-monophosphate(2-)  (periplasm)
   Genes: BAIKNLFN_01971

174. D-galactose 1-phosphatase, EC 3.1.3.94
   alpha-D-galactose 1-phosphate(2-) + water => alpha-D-galactose + hydrogenphosphate  (periplasm)
   Genes: BAIKNLFN_02681

175. UDP-N-acetyl-D-glucosamine pyrophosphohydrolase (periplasm), EC 3.6.1.45
   water + UDP-N-acetyl-alpha-D-glucosamine(2-) => N-acetyl-alpha-D-glucosamine 1-phosphate(2-) + 2 hydron + uridine 5'-monophosphate(2-)  (periplasm)
   Genes: BAIKNLFN_01971

176. N-acetyl-D-glucosamine 1-phosphatase (periplasm), EC 3.1.3.10
   N-acetyl-alpha-D-glucosamine 1-phosphate(2-) + water => N-acetyl-D-glucosamine + hydrogenphosphate  (periplasm)

177. UDP-N-acetyl-D-galactosamine pyrophosphohydrolase (periplasm), EC 3.6.1.45
   water + UDP-N-acetyl-alpha-D-galactosamine(2-) => N-acetyl-alpha-D-galactosamine 1-phosphate(2-) + 2 hydron + uridine 5'-monophosphate(2-)  (periplasm)
   Genes: BAIKNLFN_01971

178. N-acetyl-D-galactosamine 1-phosphatase (periplasm), EC 3.1.3.10
   N-acetyl-alpha-D-galactosamine 1-phosphate(2-) + water => N-acetyl-alpha-D-galactosamine + hydrogenphosphate  (periplasm)

179. UDP-D-glucuronate pyrophosphohydrolase (periplasm)
   water + UDP-alpha-D-glucuronate(3-) => 1-phosphonato-alpha-D-glucuronate(3-) + 2 hydron + uridine 5'-monophosphate(2-)  (periplasm)
   Genes: BAIKNLFN_01971

180. Glucuronate 1-phosphate phosphatase (periplasm)
   1-phosphonato-alpha-D-glucuronate(3-) + water => D-glucopyranuronate + hydrogenphosphate  (periplasm)

181. b-galactosidase, EC 3.2.1.108, 3.2.1.23
   water + lactose => alpha-D-galactose + D-glucopyranose  (periplasm)
   Genes: BAIKNLFN_04381

182. L-fucose isomerase, EC 5.3.1.3
   D-arabinopyranose <=> D-ribulose  (cytosol)
   Genes: BAIKNLFN_05173

183. ribose 5-phosphate phosphatase
   water + D-ribofuranose 5-phosphate(2-) => hydrogenphosphate + D-ribofuranose  (periplasm)
   Genes: BAIKNLFN_01021 or BAIKNLFN_01873

184. Uridine hydrolase, EC 3.2.2.3
   water + uridine => D-ribofuranose + uracil  (cytosol)
   Genes: BAIKNLFN_04410 or BAIKNLFN_02183 or BAIKNLFN_01489

185. galactarate dehydratase, EC 4.2.1.42
   galactarate(2-) => 5-dehydro-4-deoxy-D-glucarate(2-) + water  (cytosol)
   Genes: BAIKNLFN_05541

186. glycerol 2-phosphate phosphatase (periplasmic), EC 3.1.3.19
   glycerol 2-phosphate(2-) + water => glycerol + hydrogenphosphate  (periplasm)
   Genes: BAIKNLFN_01021 or BAIKNLFN_01873

187. UDPglucose pyrophosphohydrolase, EC 3.6.1.45, 3.6.1.8, 3.6.1.9
   water + UDP-alpha-D-glucose(2-) => D-glucopyranose 1-phosphate(2-) + 2 hydron + uridine 5'-monophosphate(2-)  (periplasm)
   Genes: BAIKNLFN_01971

188. galactonate dehydratase, EC 4.2.1.140, 4.2.1.6
   D-galactonate => 2-dehydro-3-deoxy-D-galactonate + water  (cytosol)
   Genes: BAIKNLFN_00509

189. 2-deoxyglucose-6-phosphatase, EC 3.1.3.68
   2-deoxy-D-glucopyranose 6-phosphate(2-) + water => 2-deoxy-D-glucopyranose + hydrogenphosphate  (cytosol)
   Genes: BAIKNLFN_00649 or BAIKNLFN_03773 or BAIKNLFN_04614 or BAIKNLFN_01937

190. 6-phospho-beta-glucosidase
   6-phosphonato-beta-D-glucosyl-(1->4)-D-glucose(2-) + water => D-glucopyranose 6-phosphate(2-) + D-glucopyranose  (cytosol)
   Genes: BAIKNLFN_03781 or BAIKNLFN_05077 or BAIKNLFN_00539

191. D(-)-tartrate dehydratase, EC 4.2.1.81
   D-tartrate(2-) => water + oxaloacetate(2-)  (cytosol)
   Genes: BAIKNLFN_01085

192. fructoselysine 3-epimerase
   psicosyllysine(1+) <=> fructosyllysine(1+)  (cytosol)
   Genes: BAIKNLFN_00154

193. cyclic bis(3->5')diguanylate phosphodiesterase
   c-di-GMP(2-) + water => pGpG(3-) + hydron  (cytosol)
   Genes: BAIKNLFN_04830 or BAIKNLFN_03431 or BAIKNLFN_00312 or BAIKNLFN_03240 or BAIKNLFN_01807

194. Phosphogluconate phosphatase
   6-phosphonatooxy-D-gluconate + water => D-gluconate + hydrogenphosphate  (cytosol)
   Genes: BAIKNLFN_00533 or BAIKNLFN_05051

195. glycerol-2-phosphate phosphatase, EC 3.1.3.19
   glycerol 2-phosphate(2-) + water => glycerol + hydrogenphosphate  (cytosol)
   Genes: BAIKNLFN_04861

196. 2-hydroxyethyldisulfide reductase
   2,2'-dithiodiethanol + 2 glutathionate(1-) => glutathione disulfide(2-) + 2 mercaptoethanol  (cytosol)
   Genes: BAIKNLFN_05406 or BAIKNLFN_04623

197. phenylhydantoinase
   D-5-phenylhydantoin + water => N-carbamoyl-D-phenylglycine  (cytosol)
   Genes: BAIKNLFN_05270

198. hydroxyphenylacetyl-CoA thioesterase
   3,4-dihydroxyphenylacetyl-CoA(4-) + water => (3,4-dihydroxyphenyl)acetate + coenzyme A(4-) + hydron  (cytosol)
   Genes: BAIKNLFN_03519

199. chito-oligosaccharide mono-deacetylase
   diacetylchitobiose-6'-phosphate(2-) + water => acetate + N'-monoacetylchitobiose-6'-phosphate(1-)  (cytosol)
   Genes: BAIKNLFN_03780

200. monoacetylchitobiose-6-phosphate hydrolase
   water + N'-monoacetylchitobiose-6'-phosphate(1-) => N-acetyl-D-glucosamine 6-phosphate(2-) + 2-ammonio-2-deoxy-D-glucopyranose  (cytosol)
   Genes: BAIKNLFN_03781

201. erythrose-4-phosphate phosphatase
   D-erythrose 4-phosphate(2-) + water => D-erythrose + hydrogenphosphate  (cytosol)
   Genes: BAIKNLFN_02425 or BAIKNLFN_04614 or BAIKNLFN_05051 or BAIKNLFN_00649 or BAIKNLFN_03773

202. Ribulose-5-Phosphate Phosphatase
   water + D-ribulose 5-phosphate(2-) => hydrogenphosphate + D-ribulose  (cytosol)
   Genes: BAIKNLFN_04614

203. 3-phosphohydroxypyruvate phosphatase
   3-phosphonatooxypyruvate(3-) + water => 3-hydroxypyruvate + hydrogenphosphate  (cytosol)
   Genes: BAIKNLFN_03907

204. sulfoquinovosidase
   water + 3-(alpha-D-6-sulfoquinovosyl)-sn-glycerol(1-) => glycerol + 6-sulfo-alpha-D-quinovose(1-)  (cytosol)
   Genes: BAIKNLFN_00701

205. sulfoquinovose isomerase
   6-sulfo-alpha-D-quinovose(1-) => 6-deoxy-6-sulfo-D-fructofuranose(1-)  (cytosol)
   Genes: BAIKNLFN_00703

206. D-fructose 1-phosphate phosphatase
   beta-D-fructofuranose 1-phosphate(2-) + water => beta-D-fructofuranose + hydrogenphosphate  (cytosol)
   Genes: BAIKNLFN_05051 or BAIKNLFN_04614 or BAIKNLFN_02425 or BAIKNLFN_00514

207. D-xylonate dehydratase
   D-xylonate <=> 2-dehydro-3-deoxy-D-arabinonate + water  (cytosol)
   Genes: GAP

208. L-rhamnonate dehydratase
   L-rhamnonate <=> water + 2-dehydro-3-deoxy-L-rhamnonate  (cytosol)
   Genes: GAP

Subsystem: Alternate Carbon Metabolism